Organism: Rattus norvegicus
Category: Metabolite Pathway / Metabolic
Propagated by homology from SMP0023867

Reactions among these elements
1. Dihydroxyacetone phosphate + NADH => Glycerol 3-phosphate + NAD; catalysed by Glycerol-3-phosphate dehydrogenase [NAD(+)], cytoplasmic
2. Nervonoyl-CoA + Glycerol 3-phosphate => Coenzyme A + LysoPA(24:1(15Z)/0:0); catalysed by Glycerol-3-phosphate acyltransferase (Gpat2)
3. LysoPA(24:1(15Z)/0:0) + Tetracosanoyl-CoA   => Coenzyme A + PA(24:1(15Z)/24:0); catalysed by 1-Acyl-sn-glycerol-3-phosphate acyltransferase
4. PA(24:1(15Z)/24:0) + Water => DG(24:1(15Z)/24:0/0:0) + Phosphate; catalysed by Phosphatidate phosphatase
5. DG(24:1(15Z)/24:0/0:0) + Docosahexaenoyl-CoA => TG(24:1(15Z)/24:0/22:6(4Z,7Z,10Z,13Z,16Z,19Z)) + Coenzyme A; catalysed by Diacylglycerol O-acyltransferase

Proteins
Glycerol-3-phosphate dehydrogenase [NAD(+)], cytoplasmic (Gpd1, Q5I0F4)

Metabolites
Coenzyme A; DG(24:1(15Z)/24:0/0:0); Dihydroxyacetone phosphate; Docosahexaenoyl-CoA; Glycerol 3-phosphate; Hydrogen Ion; LysoPA(24:1(15Z)/0:0); NAD; NADH; Nervonoyl-CoA; PA(24:1(15Z)/24:0); Phosphate; Tetracosanoyl-CoA  ; TG(24:1(15Z)/24:0/22:6(4Z,7Z,10Z,13Z,16Z,19Z)); Water

Description
A triglyceride (TG, triacylglycerol, TAG, or triacylglyceride) is an ester derived from glycerol and three fatty acids. Triglycerides are the main constituents of body fat in humans and other animals, as well as vegetable fat. They are also present in the blood to enable the bidirectional transference of adipose fat and blood glucose from the liver, and are a major component of human skin oils. (Wikipedia) De novo biosynthesis of triglycerides is also known as the phosphatidic acid pathway, and it is mainly associated with the liver and adipose tissue. All membrane-localized enzymes are coloured dark green in the image. First, dihydroxyacetone phosphate (or glycerone phosphate) from glycolysis is used by the cytosolic enzyme glycerol-3-phosphate dehydrogenase [NAD(+)] to synthesize sn-glycerol 3-phosphate. Second, the mitochondrial outer membrane enzyme glycerol-3-phosphate acyltransferase esterifies an acyl-group to the sn-1 position of sn-glycerol 3-phosphate to form 1-acyl-sn-glycerol 3-phosphate (lysophosphatidic acid or LPA). The next three steps are localized to the endoplasmic reticulum membrane. The enzyme 1-acyl-sn-glycerol-3-phosphate acyltransferase converts LPA into phosphatidic acid (1,2-diacyl-sn-glycerol 3-phosphate) by esterifying an acyl-group to the sn-2 position of the glycerol backbone. Next, magnesium-dependent phosphatidate phosphatase catalyzes the conversion of phosphatidic acid into diacylglycerol. Last, the enzyme diacylglycerol O-acyltransferase synthesizes triacylglycerol from diacylglycerol and a fatty acyl-CoA.

References
PMID 15057822, PMID 22673903

Pathway: De Novo Triacylglycerol Biosynthesis TG(24:1(15Z)/24:0/22:6(4Z,7Z,10Z,13Z,16Z,19Z)) (SMP0172662, PW174331)